One subsystem of mitoMAP (StochasticBiology/MROs), a genome-scale metabolic model of Mus musculus: 3 reactions and 8 genes.

- H2O + D-Glucose 6-phosphate → Orthophosphate + D-Glucose in the cytosol. G6PPer alpha-D-Glucose 6-phosphate + H2O --> alpha-D-Glucose + Orthophosphate (EC 3.1.3.9), encoded by G6pc1 or ENSG00000131482. Closed in the default model.
- H2O + D-Fructose 1,6-bisphosphate → Orthophosphate + D-Fructose 6-phosphate in the cytosol. FBP beta-D-Fructose 1,6-bisphosphate + H2O --> beta-D-Fructose 6-phosphate + Orthophosphate (EC 3.1.3.11), encoded by Fbp1 or Fbp2 or ENSG00000165140 or ENSG00000130957. Closed in the default model.
- Oxaloacetate + GTP → CO2 + Phosphoenolpyruvate + GDP in the cytosol. PEPCK GTP + oxaloacetate --> GDP + phosphoenolpyruvate + CO2 (EC 4.1.1.32), encoded by Pck1 or ENSG00000124253.

Subsystem: Gluconeogenesis